A KEGG organism pathway
Organism: Tsukamurella sp. PLM1 (Prokaryotes > Bacteria > Actinomycetota > Tsukamurella) (part 2 of 2)
Projected from a reference pathway through KEGG orthologs, so not all of it need apply to this organism.

Further reactions:
* L-Serine <=> 5,10-Methylenetetrahydromethanopterin. L-Serine + 5,6,7,8-Tetrahydromethanopterin <=> 5,10-Methylenetetrahydromethanopterin + Glycine + H2O (R09099, EC 2.1.2.1). Catalysed by glycine hydroxymethyltransferase: glyA.
* 2-Phospho-D-glycerate <=> 3-Phospho-D-glycerate (R01518, EC 5.4.2.11). Catalysed by 2,3-bisphosphoglycerate-dependent phosphoglycerate mutase: gpmA (MTP03_05430).
* alpha-D-Glucose 6-phosphate <=> beta-D-Fructose 6-phosphate (R02740, EC 5.3.1.9). Catalysed by glucose-6-phosphate isomerase: pgi.
* 2,5-Dihydroxybenzoate <=> Maleylpyruvate. 2,5-Dihydroxybenzoate + Oxygen <=> Maleylpyruvate (R02656, EC 1.13.11.4). Catalysed by gentisate 1,2-dioxygenase: MTP03_03840.
* Maleylpyruvate <=> 3-Fumarylpyruvate (R03868, EC 5.2.1.4). Catalysed by maleylpyruvate isomerase: MTP03_03820.
* 3-Fumarylpyruvate <=> Fumarate + Pyruvate. 3-Fumarylpyruvate + H2O <=> Fumarate + Pyruvate (R01085, EC 3.7.1.5). Catalysed by acylpyruvate hydrolase: MTP03_03830.
* Formate <=> CO2. Formate + NAD+ <=> H+ + CO2 + NADH (R00519, EC 1.17.1.9). Catalysed by formate dehydrogenase: MTP03_09980; formate dehydrogenase major subunit: MTP03_11550; formate dehydrogenase iron-sulfur subunit: MTP03_11560.
* 3-Hydroxybenzoate <=> 2,5-Dihydroxybenzoate. 3-Hydroxybenzoate + Oxygen + NADH + H+ <=> 2,5-Dihydroxybenzoate + NAD+ + H2O (R02589, EC 1.14.13.24). Catalysed by 3-hydroxybenzoate 6-monooxygenase: MTP03_03860.
* Formaldehyde <=> Formate. 2 Formaldehyde + H2O <=> Formate + Methanol (R00614, EC 1.2.98.1). Catalysed by formaldehyde dismutase / methanol dehydrogenase: MTP03_02780.
* S-(Hydroxymethyl)glutathione <=> S-Formylglutathione. S-(Hydroxymethyl)glutathione + NAD+ <=> S-Formylglutathione + NADH + H+ (R06983, EC 1.1.1.284). Catalysed by S-(hydroxymethyl)glutathione dehydrogenase / alcohol dehydrogenase: MTP03_33730.
* D-Gluconic acid <=> 6-Phospho-D-gluconate. ATP + D-Gluconic acid <=> ADP + 6-Phospho-D-gluconate (R01737, EC 2.7.1.12). Catalysed by gluconokinase: MTP03_24010.
* L-Aspartate 4-semialdehyde <=> (2S,4S)-4-Hydroxy-2,3,4,5-tetrahydrodipicolinate. L-Aspartate 4-semialdehyde + Pyruvate <=> (2S,4S)-4-Hydroxy-2,3,4,5-tetrahydrodipicolinate + H2O (R10147, EC 4.3.3.7). Catalysed by 4-hydroxy-tetrahydrodipicolinate synthase: dapA_1 (MTP03_19450), dapA_2 (MTP03_24170).
* Ectoine <=> 5-Hydroxyectoine. Ectoine + 2-Oxoglutarate + Oxygen <=> 5-Hydroxyectoine + Succinate + CO2 (R08050, EC 1.14.11.55). Catalysed by ectoine hydroxylase: thpD (MTP03_41310).
* 3-Hydroxypimeloyl-CoA <=> 3-Oxopimeloyl-CoA. 3-Hydroxypimeloyl-CoA + NAD+ <=> 3-Oxopimeloyl-CoA + NADH + H+ (R05305, EC 1.1.1.35). Catalysed by 3-hydroxyacyl-CoA dehydrogenase / enoyl-CoA hydratase / 3-hydroxybutyryl-CoA epimerase: fadB_1, fadB_2.
* 3-Oxopimeloyl-CoA <=> Glutaryl-CoA. 3-Oxopimeloyl-CoA + CoA <=> Glutaryl-CoA + Acetyl-CoA (R05586, EC 2.3.1.16). Catalysed by acetyl-CoA acyltransferase: atoB_2, atoB_3.
* Xanthine <=> Urate. Xanthine + NAD+ + H2O <=> Urate + NADH + H+ (R02103, EC 1.17.1.4). Catalysed by xanthine dehydrogenase small subunit: MTP03_22660; xanthine dehydrogenase large subunit: MTP03_22650.
* Urate <=> 5-Hydroxyisourate. Urate + Oxygen + H2O <=> 5-Hydroxyisourate + Hydrogen peroxide (R02106, EC 1.7.3.3). Catalysed by urate oxidase: MTP03_13620.
* 5-Hydroxyisourate <=> 5-Hydroxy-2-oxo-4-ureido-2,5-dihydro-1H-imidazole-5-carboxylate. 5-Hydroxyisourate + H2O <=> 5-Hydroxy-2-oxo-4-ureido-2,5-dihydro-1H-imidazole-5-carboxylate (R06601, EC 3.5.2.17). Catalysed by 5-hydroxyisourate hydrolase: MTP03_13630.
* 5-Hydroxy-2-oxo-4-ureido-2,5-dihydro-1H-imidazole-5-carboxylate <=> (S)-Allantoin. 5-Hydroxy-2-oxo-4-ureido-2,5-dihydro-1H-imidazole-5-carboxylate <=> (S)-Allantoin + CO2 (R06604, EC 4.1.1.97). Catalysed by 2-oxo-4-hydroxy-4-carboxy-5-ureidoimidazoline decarboxylase: uao (MTP03_13640).
* (S)-Allantoin <=> Allantoate. (S)-Allantoin + H2O <=> Allantoate (R02425, EC 3.5.2.5). Catalysed by allantoinase: allB (MTP03_22550).
* Urea <=> HCO3- + Ammonia. Urea + 2 H2O <=> HCO3- + 2 Ammonia (R13420, EC 3.5.1.5). Catalysed by urease subunit alpha: MTP03_17590; urease subunit beta: MTP03_17570; urease subunit gamma: ureA (MTP03_17560).
* Ammonia <=> L-Glutamine. ATP + L-Glutamate + Ammonia <=> ADP + Orthophosphate + L-Glutamine (R00253, EC 6.3.1.2). Catalysed by glutamine synthetase: MTP03_30840, glnA (MTP03_30990), glnA4 (MTP03_33580).
* (S)-Ureidoglycine <=> (S)-Ureidoglycolate. (S)-Ureidoglycine + H2O <=> (S)-Ureidoglycolate + Ammonia (R05554, EC 3.5.3.26). Catalysed by (S)-ureidoglycine aminohydrolase: MTP03_22600.
* (S)-Allantoin <=> (R)(-)-Allantoin (R03925, EC 5.1.99.3). Catalysed by allantoin racemase: MTP03_22570.
* 1,3,7-Trimethyluric acid <=> 3,6,8-Trimethylallantoin. 1,3,7-Trimethyluric acid + Oxygen + 2 H2O <=> 3,6,8-Trimethylallantoin + CO2 + Hydrogen peroxide (R07981, EC 1.7.3.3). Catalysed by urate oxidase: MTP03_13620.
* Acrylic acid <=> Acrylamide. Acrylic acid + Ammonia <=> Acrylamide + H2O (R05551, EC 3.5.1.4). Catalysed by amidase: amiE_1 (MTP03_04630), MTP03_06080, amiE_2 (MTP03_32830).
* 3'-Phosphoadenylyl sulfate <=> Adenylyl sulfate. 3'-Phosphoadenylyl sulfate + H2O <=> Adenylyl sulfate + Orthophosphate (R00508, EC 3.1.3.7). Catalysed by 3'(2'), 5'-bisphosphate nucleotidase: MTP03_08280; bifunctional oligoribonuclease and PAP phosphatase NrnA: MTP03_18920.
* O-Succinyl-L-homoserine + Hydrogen sulfide <=> L-Homocysteine + Succinate (R01288, EC 2.5.1.48, 2.5.1.-). Catalysed by cystathionine gamma-synthase: MTP03_10580; O-succinylhomoserine sulfhydrylase: metZ (MTP03_04440).
* Thiosulfate <=> Sulfite. Thiosulfate + Cyanide ion <=> Sulfite + Thiocyanate (R01931, EC 2.8.1.1). Catalysed by thiosulfate/3-mercaptopyruvate sulfurtransferase: MTP03_36810, MTP03_40040.
* D-Glucose 1-phosphate <=> UDP-glucose. UTP + D-Glucose 1-phosphate <=> Diphosphate + UDP-glucose (R00289, EC 2.7.7.9). Catalysed by UTP--glucose-1-phosphate uridylyltransferase: MTP03_09150.
* UDP-glucose <=> UDP-glucuronate. UDP-glucose + H2O + 2 NAD+ <=> UDP-glucuronate + 2 NADH + 2 H+ (R00286, EC 1.1.1.22). Catalysed by UDPglucose 6-dehydrogenase: MTP03_34730.
* O-Phospho-L-serine <=> L-Serine. O-Phospho-L-serine + H2O <=> L-Serine + Orthophosphate (R00582, EC 3.1.3.3). Catalysed by phosphoserine phosphatase: serB (MTP03_34410).
* Ethanol <=> Acetaldehyde. Ethanol + NADP+ <=> Acetaldehyde + NADPH + H+ (R00746, EC 1.1.1.2). Catalysed by alcohol dehydrogenase (NADP+): MTP03_22460.
* Ethanol <=> Acetaldehyde. Ethanol + NAD+ <=> Acetaldehyde + NADH + H+ (R00754, EC 1.1.1.1). Catalysed by S-(hydroxymethyl)glutathione dehydrogenase / alcohol dehydrogenase: MTP03_33730.
* D-Fructose 1-phosphate <=> Glycerone phosphate. D-Fructose 1-phosphate <=> Glycerone phosphate + D-Glyceraldehyde (R02568, EC 4.1.2.13). Catalysed by fructose-bisphosphate aldolase, class II: MTP03_04220, MTP03_37070.
* alpha-D-Glucose <=> beta-D-Glucose (R01602, EC 5.1.3.3). Catalysed by aldose 1-epimerase: galM (MTP03_08000).
* beta-D-Glucose <=> beta-D-Glucose 6-phosphate. ATP + beta-D-Glucose <=> ADP + beta-D-Glucose 6-phosphate (R01600, EC 2.7.1.2). Catalysed by glucokinase: MTP03_11760, MTP03_30220.
* beta-D-Glucose <=> beta-D-Glucose 6-phosphate. Polyphosphate + beta-D-Glucose <=> Polyphosphate + beta-D-Glucose 6-phosphate (R02187, EC 2.7.1.63). Catalysed by polyphosphate glucokinase: MTP03_20750.
* alpha-D-Glucose <=> alpha-D-Glucose 6-phosphate. ATP + alpha-D-Glucose <=> ADP + alpha-D-Glucose 6-phosphate (R01786, EC 2.7.1.2). Catalysed by glucokinase: MTP03_11760, MTP03_30220.
* alpha-D-Glucose <=> alpha-D-Glucose 6-phosphate. Polyphosphate + alpha-D-Glucose <=> Polyphosphate + alpha-D-Glucose 6-phosphate (R02189, EC 2.7.1.63). Catalysed by polyphosphate glucokinase: MTP03_20750.
* D-Glucose 1-phosphate <=> alpha-D-Glucose 6-phosphate (R00959, EC 5.4.2.2). Catalysed by phosphoglucomutase: MTP03_35030.
* Butanal <=> Butanoyl-CoA. Butanal + CoA + NAD+ <=> Butanoyl-CoA + NADH + H+ (R01172, EC 1.2.1.10). Catalysed by acetaldehyde dehydrogenase: mhpF.
* myo-Inositol <=> 2,4,6/3,5-Pentahydroxycyclohexanone. myo-Inositol + NAD+ <=> 2,4,6/3,5-Pentahydroxycyclohexanone + NADH + H+ (R01183, EC 1.1.1.18). Catalysed by myo-inositol 2-dehydrogenase / D-chiro-inositol 1-dehydrogenase: iolG (MTP03_32940), MTP03_33070.
* 2,4,6/3,5-Pentahydroxycyclohexanone <=> 3D-3,5/4-Trihydroxycyclohexane-1,2-dione. 2,4,6/3,5-Pentahydroxycyclohexanone <=> 3D-3,5/4-Trihydroxycyclohexane-1,2-dione + H2O (R02782, EC 4.2.1.44). Catalysed by inosose dehydratase: MTP03_32950.
* 3D-3,5/4-Trihydroxycyclohexane-1,2-dione <=> 5-Deoxy-D-glucuronate. 3D-3,5/4-Trihydroxycyclohexane-1,2-dione + H2O <=> 5-Deoxy-D-glucuronate (R08603, EC 3.7.1.22). Catalysed by 3D-(3,5/4)-trihydroxycyclohexane-1,2-dione acylhydrolase (decyclizing): MTP03_32960.
* 5-Deoxy-D-glucuronate <=> 2-Deoxy-5-keto-D-gluconic acid (R08503, EC 5.3.1.30). Catalysed by 5-deoxy-glucuronate isomerase: MTP03_32970.
* 2-Deoxy-5-keto-D-gluconic acid <=> 2-Deoxy-5-keto-D-gluconic acid 6-phosphate. 2-Deoxy-5-keto-D-gluconic acid + ATP <=> 2-Deoxy-5-keto-D-gluconic acid 6-phosphate + ADP (R05661, EC 2.7.1.92). Catalysed by 5-dehydro-2-deoxygluconokinase: MTP03_33000.
* Benzoyl phosphate <=> Benzoate. Benzoyl phosphate + H2O <=> Benzoate + Orthophosphate (R01421, EC 3.6.1.7). Catalysed by acylphosphatase: MTP03_17360.
* Cholesterol <=> Cholest-4-en-3-one. Cholesterol + Oxygen <=> Cholest-4-en-3-one + Hydrogen peroxide (R01459, EC 1.1.3.6). Catalysed by cholesterol oxidase: MTP03_05660, MTP03_38270.
* Cholest-4-en-3-one <=> Delta4-Dafachronic acid. Cholest-4-en-3-one + 6 Reduced ferredoxin + 6 H+ + 3 Oxygen <=> Delta4-Dafachronic acid + 6 Oxidized ferredoxin + 4 H2O (R11357, EC 1.14.15.29). Catalysed by cholest-4-en-3-one 26-monooxygenase: MTP03_43050.
* Delta4-Dafachronic acid <=> (25S)-3-Oxocholest-4-en-26-oyl-CoA. ATP + Delta4-Dafachronic acid + CoA <=> AMP + Diphosphate + (25S)-3-Oxocholest-4-en-26-oyl-CoA (R10770, EC 6.2.1.42). Catalysed by 3-oxocholest-4-en-26-oate---CoA ligase: MTP03_23930.
* (25S)-3-Oxocholest-4-en-26-oyl-CoA <=> 3-Oxocholest-4,24-dien-26-oyl-CoA. (25S)-3-Oxocholest-4-en-26-oyl-CoA + Acceptor <=> 3-Oxocholest-4,24-dien-26-oyl-CoA + Reduced acceptor (R13463, EC 1.3.99.-). Catalysed by 3-oxocholest-4-en-26-oyl-CoA dehydrogenase alpha subunit: MTP03_42850; 3-oxocholest-4-en-26-oyl-CoA dehydrogenase beta subunit: MTP03_42860.
* (25R)-3-Oxocholest-4-en-26-oate <=> (25R)-3-Oxocholest-4-en-26-oyl-CoA. (25R)-3-Oxocholest-4-en-26-oate + ATP + CoA <=> (25R)-3-Oxocholest-4-en-26-oyl-CoA + AMP + Diphosphate (R13461, EC 6.2.1.42). Catalysed by 3-oxocholest-4-en-26-oate---CoA ligase: MTP03_23930.
* Pyridoxine <=> Pyridoxal. Pyridoxine + NADP+ <=> Pyridoxal + NADPH + H+ (R01708, EC 1.1.1.65). Catalysed by pyridoxine 4-dehydrogenase: MTP03_00910.
* Pyridoxamine <=> Pyridoxal. Pyridoxamine + H2O + Oxygen <=> Pyridoxal + Ammonia + Hydrogen peroxide (R01710, EC 1.4.3.5). Catalysed by pyridoxamine 5'-phosphate oxidase: MTP03_07950.
* Pyridoxine <=> Pyridoxal. Pyridoxine + Oxygen <=> Pyridoxal + Hydrogen peroxide (R01711, EC 1.4.3.5). Catalysed by pyridoxamine 5'-phosphate oxidase: MTP03_07950.
* L-Homoserine <=> O-Phospho-L-homoserine. ATP + L-Homoserine <=> ADP + O-Phospho-L-homoserine (R01771, EC 2.7.1.39). Catalysed by homoserine kinase: thrB (MTP03_12860).
* O-Phospho-L-homoserine <=> L-Threonine. O-Phospho-L-homoserine + H2O <=> L-Threonine + Orthophosphate (R01466, EC 4.2.3.1). Catalysed by threonine synthase: thrC (MTP03_12850).
* L-Threonine <=> Glycine. L-Threonine <=> Glycine + Acetaldehyde (R00751, EC 4.1.2.48). Catalysed by threonine aldolase: MTP03_38100.
* L-Homoserine <=> L-Aspartate 4-semialdehyde. L-Homoserine + NAD+ <=> L-Aspartate 4-semialdehyde + NADH + H+ (R01773, EC 1.1.1.3). Catalysed by homoserine dehydrogenase: MTP03_12840.
* L-Homoserine <=> L-Aspartate 4-semialdehyde. L-Homoserine + NADP+ <=> L-Aspartate 4-semialdehyde + NADPH + H+ (R01775, EC 1.1.1.3). Catalysed by homoserine dehydrogenase: MTP03_12840.
* L-Homoserine <=> O-Succinyl-L-homoserine. Succinyl-CoA + L-Homoserine <=> CoA + O-Succinyl-L-homoserine (R01777, EC 2.3.1.46). Catalysed by homoserine O-acetyltransferase/O-succinyltransferase: metX (MTP03_37690), MTP03_40060.
* Androsta-1,4-diene-3,17-dione <=> 9alpha-Hydroxyandrosta-1,4-diene-3,17-dione. Androsta-1,4-diene-3,17-dione + 2 Reduced ferredoxin + 2 H+ + Oxygen <=> 9alpha-Hydroxyandrosta-1,4-diene-3,17-dione + 2 Oxidized ferredoxin + H2O (R09860, EC 1.14.15.30). Catalysed by 3-ketosteroid 9alpha-monooxygenase subunit A: MTP03_43350; 3-ketosteroid 9alpha-monooxygenase subunit B: kshB (MTP03_13380), hmp (MTP03_39520), MTP03_43370.
* 3-Hydroxy-9,10-secoandrosta-1,3,5(10)-triene-9,17-dione <=> 3,4-Dihydroxy-9,10-secoandrosta-1,3,5(10)-triene-9,17-dione. 3-Hydroxy-9,10-secoandrosta-1,3,5(10)-triene-9,17-dione + Reduced FMN + Oxygen <=> 3,4-Dihydroxy-9,10-secoandrosta-1,3,5(10)-triene-9,17-dione + FMN + H2O (R09819, EC 1.14.14.12). Catalysed by 3-hydroxy-9,10-secoandrosta-1,3,5(10)-triene-9,17-dione monooxygenase: MTP03_43300.
* 3,4-Dihydroxy-9,10-secoandrosta-1,3,5(10)-triene-9,17-dione <=> 3-Hydroxy-5,9,17-trioxo-4,5:9,10-disecoandrosta-1(10),2-dien-4-oate. 3,4-Dihydroxy-9,10-secoandrosta-1,3,5(10)-triene-9,17-dione + Oxygen <=> 3-Hydroxy-5,9,17-trioxo-4,5:9,10-disecoandrosta-1(10),2-dien-4-oate (R04597, EC 1.13.11.25). Catalysed by 3,4-dihydroxy-9,10-secoandrosta-1,3,5(10)-triene-9,17-dione 4,5-dioxygenase: MTP03_43280.
* Links 3-Hydroxy-5,9,17-trioxo-4,5:9,10-disecoandrosta-1(10),2-dien-4-oate and 3-[(3aS,4S,7aS)-7a-Methyl-1,5-dioxo-octahydro-1H-inden-4-yl]propanoate. 3-Hydroxy-5,9,17-trioxo-4,5:9,10-disecoandrosta-1(10),2-dien-4-oate + H2O <=> 3-[(3aS,4S,7aS)-7a-Methyl-1,5-dioxo-octahydro-1H-inden-4-yl]propanoate + (2Z,4Z)-2-Hydroxyhexa-2,4-dienoate (R09883, EC 3.7.1.17). Catalysed by 4,5:9,10-diseco-3-hydroxy-5,9,17-trioxoandrosta-1(10),2-diene-4-oate hydrolase: MTP03_43290.
* 3-[(3aS,4S,7aS)-7a-Methyl-1,5-dioxo-octahydro-1H-inden-4-yl]propanoate <=> 3-[(3aS,4S,7aS)-7a-Methyl-1,5-dioxo-octahydro-1H-inden-4-yl]propanoyl-CoA. ATP + 3-[(3aS,4S,7aS)-7a-Methyl-1,5-dioxo-octahydro-1H-inden-4-yl]propanoate + CoA <=> AMP + Diphosphate + 3-[(3aS,4S,7aS)-7a-Methyl-1,5-dioxo-octahydro-1H-inden-4-yl]propanoyl-CoA (R10769, EC 6.2.1.41). Catalysed by HIP---CoA ligase: MTP03_43180.
* 3-[(3aS,4S,7aS)-7a-Methyl-1,5-dioxo-octahydro-1H-inden-4-yl]propanoyl-CoA <=> 3-[(3aS,4S,5R,7aS)-5-Hydroxy-7a-methyl-1-oxooctahydro-1H-inden-4-yl]propanoyl-CoA (R13475, EC 1.1.-.-). Catalysed by hydroxylacyl dehydrogenase: fabG_4 (MTP03_43160).
* (4R,7R)-4-Isopropenyl-7-methyl-2-oxo-oxepanone <=> (3R)-6-Hydroxy-3-isopropenyl-heptanoate. (4R,7R)-4-Isopropenyl-7-methyl-2-oxo-oxepanone + H2O <=> (3R)-6-Hydroxy-3-isopropenyl-heptanoate (R06390, EC 3.1.1.83). Catalysed by epsilon-lactone hydrolase: MTP03_13390.
* epsilon-Caprolactone <=> 6-Hydroxyhexanoic acid. epsilon-Caprolactone + H2O <=> 6-Hydroxyhexanoic acid (R03751, EC 3.1.1.83). Catalysed by epsilon-lactone hydrolase: MTP03_13390.
* N-Succinyl-LL-2,6-diaminoheptanedioate <=> LL-2,6-Diaminoheptanedioate. N-Succinyl-LL-2,6-diaminoheptanedioate + H2O <=> Succinate + LL-2,6-Diaminoheptanedioate (R02734, EC 3.5.1.18). Catalysed by succinyl-diaminopimelate desuccinylase: dapE (MTP03_12080).
* LL-2,6-Diaminoheptanedioate <=> meso-2,6-Diaminoheptanedioate (R02735, EC 5.1.1.7). Catalysed by diaminopimelate epimerase: dapF (MTP03_19900).
* meso-2,6-Diaminoheptanedioate <=> L-Lysine. meso-2,6-Diaminoheptanedioate <=> L-Lysine + CO2 (R00451, EC 4.1.1.20). Catalysed by diaminopimelate decarboxylase: lysA (MTP03_12830).
* D-Fructose <=> D-Fructose 1-phosphate. Protein N(pi)-phospho-L-histidine + D-Fructose <=> Protein histidine + D-Fructose 1-phosphate (R03232, EC 2.7.1.202). Catalysed by fructose PTS system EIIBC or EIIC component: MTP03_01920.
* 2-Carboxy-2,5-dihydro-5-oxofuran-2-acetate <=> 2-Oxo-2,3-dihydrofuran-5-acetate. 2-Carboxy-2,5-dihydro-5-oxofuran-2-acetate <=> 2-Oxo-2,3-dihydrofuran-5-acetate + CO2 (R03470, EC 4.1.1.44). Catalysed by 4-carboxymuconolactone decarboxylase: MTP03_06990, pcaC_1 (MTP03_14470), pcaC_2 (MTP03_14550).
* D-Allose 6-phosphate <=> D-Allulose 6-phosphate (R09030, EC 5.3.1.6). Catalysed by ribose 5-phosphate isomerase B: MTP03_15950.
* Geranoyl-CoA <=> 3-(4-Methylpent-3-en-1-yl)pent-2-enedioyl-CoA. ATP + Geranoyl-CoA + HCO3- <=> ADP + Orthophosphate + 3-(4-Methylpent-3-en-1-yl)pent-2-enedioyl-CoA (R03494, EC 6.4.1.5). Catalysed by geranyl-CoA carboxylase alpha subunit: atuF (MTP03_45920); geranyl-CoA carboxylase beta subunit: MTP03_45900.
* 3-(4-Methylpent-3-en-1-yl)pent-2-enedioyl-CoA <=> 3-Hydroxy-3-(4-methylpent-3-en-1-yl)glutaryl-CoA. 3-Hydroxy-3-(4-methylpent-3-en-1-yl)glutaryl-CoA <=> 3-(4-Methylpent-3-en-1-yl)pent-2-enedioyl-CoA + H2O (R03493, EC 4.2.1.57). Catalysed by isohexenylglutaconyl-CoA hydratase: atuE (MTP03_45910).
* 7-Methyl-3-oxo-6-octenoyl-CoA <=> 5-Methylhex-4-enoyl-CoA + Acetyl-CoA. 7-Methyl-3-oxo-6-octenoyl-CoA + CoA <=> 5-Methylhex-4-enoyl-CoA + Acetyl-CoA (R08091, EC 2.3.1.16). Catalysed by acetyl-CoA acyltransferase: atoB_2, atoB_3.
* (2E)-5-Methylhexa-2,4-dienoyl-CoA <=> 3-Hydroxy-5-methylhex-4-enoyl-CoA. (2E)-5-Methylhexa-2,4-dienoyl-CoA + H2O <=> 3-Hydroxy-5-methylhex-4-enoyl-CoA (R08093, EC 4.2.1.17). Catalysed by enoyl-CoA hydratase: paaG_1; 3-hydroxyacyl-CoA dehydrogenase / enoyl-CoA hydratase / 3-hydroxybutyryl-CoA epimerase: fadB_1, fadB_2.
* 3-Hydroxy-5-methylhex-4-enoyl-CoA <=> 5-Methyl-3-oxo-4-hexenoyl-CoA. 3-Hydroxy-5-methylhex-4-enoyl-CoA + NAD+ <=> 5-Methyl-3-oxo-4-hexenoyl-CoA + NADH + H+ (R08094, EC 1.1.1.35). Catalysed by 3-hydroxyacyl-CoA dehydrogenase / enoyl-CoA hydratase / 3-hydroxybutyryl-CoA epimerase: fadB_1, fadB_2.
* 5-Methyl-3-oxo-4-hexenoyl-CoA <=> 3-Methylcrotonyl-CoA. 5-Methyl-3-oxo-4-hexenoyl-CoA + CoA <=> 3-Methylcrotonyl-CoA + Acetyl-CoA (R08095, EC 2.3.1.16). Catalysed by acetyl-CoA acyltransferase: atoB_2, atoB_3.
* O-Phospho-L-serine <=> 3-Phosphonooxypyruvate. O-Phospho-L-serine + 2-Oxoglutarate <=> 3-Phosphonooxypyruvate + L-Glutamate (R04173, EC 2.6.1.52). Catalysed by phosphoserine aminotransferase: serC (MTP03_07930).
* 2,3,4,5-Tetrahydrodipicolinate <=> (2S,4S)-4-Hydroxy-2,3,4,5-tetrahydrodipicolinate. 2,3,4,5-Tetrahydrodipicolinate + NAD+ + H2O <=> (2S,4S)-4-Hydroxy-2,3,4,5-tetrahydrodipicolinate + NADH + H+ (R04198, EC 1.17.1.8). Catalysed by 4-hydroxy-tetrahydrodipicolinate reductase: dapB (MTP03_19360).
* 2,3,4,5-Tetrahydrodipicolinate <=> (2S,4S)-4-Hydroxy-2,3,4,5-tetrahydrodipicolinate. 2,3,4,5-Tetrahydrodipicolinate + NADP+ + H2O <=> (2S,4S)-4-Hydroxy-2,3,4,5-tetrahydrodipicolinate + NADPH + H+ (R04199, EC 1.17.1.8). Catalysed by 4-hydroxy-tetrahydrodipicolinate reductase: dapB.
* Protoanemonin <=> cis-Acetylacrylate. Protoanemonin + H2O <=> cis-Acetylacrylate (R05510, EC 3.1.1.45). Catalysed by carboxymethylenebutenolidase: MTP03_00440.
* 2,3,4,5-Tetrahydrodipicolinate <=> N-Succinyl-2-L-amino-6-oxoheptanedioate. Succinyl-CoA + 2,3,4,5-Tetrahydrodipicolinate + H2O <=> CoA + N-Succinyl-2-L-amino-6-oxoheptanedioate (R04365, EC 2.3.1.117). Catalysed by 2,3,4,5-tetrahydropyridine-2,6-dicarboxylate N-succinyltransferase: dapD (MTP03_12060).
* N-Succinyl-LL-2,6-diaminoheptanedioate <=> N-Succinyl-2-L-amino-6-oxoheptanedioate. N-Succinyl-LL-2,6-diaminoheptanedioate + 2-Oxoglutarate <=> N-Succinyl-2-L-amino-6-oxoheptanedioate + L-Glutamate (R04475, EC 2.6.1.17). Catalysed by acetylornithine/N-succinyldiaminopimelate aminotransferase: MTP03_26760; N-succinyldiaminopimelate aminotransferase: dapC (MTP03_07490).
* cis-4-Carboxymethylenebut-2-en-4-olide <=> 2-Maleylacetate. cis-4-Carboxymethylenebut-2-en-4-olide + H2O <=> 2-Maleylacetate (R03893, EC 3.1.1.45). Catalysed by carboxymethylenebutenolidase: MTP03_00440.
* Chloroacetaldehyde <=> Chloroacetic acid. Chloroacetaldehyde + NAD+ + H2O <=> Chloroacetic acid + NADH + H+ (R05286, EC 1.2.1.3). Catalysed by aldehyde dehydrogenase (NAD+): MTP03_07050, MTP03_07180, MTP03_14530, MTP03_14610, MTP03_41680.
* trans-3-Chloro-2-propene-1-ol <=> trans-3-Chloroallyl aldehyde. trans-3-Chloro-2-propene-1-ol + NAD+ <=> trans-3-Chloroallyl aldehyde + NADH + H+ (R05233, EC 1.1.1.1). Catalysed by S-(hydroxymethyl)glutathione dehydrogenase / alcohol dehydrogenase: MTP03_33730.
* trans-3-Chloroallyl aldehyde <=> trans-3-Chloroacrylic acid. trans-3-Chloroallyl aldehyde + H2O <=> trans-3-Chloroacrylic acid + 2 H+ (R05237, EC 1.2.1.3). Catalysed by aldehyde dehydrogenase (NAD+): MTP03_07050, MTP03_07180, MTP03_14530, MTP03_14610, MTP03_41680.
* cis-3-Chloro-2-propene-1-ol <=> cis-3-Chloroallyl aldehyde. cis-3-Chloro-2-propene-1-ol + NAD+ <=> cis-3-Chloroallyl aldehyde + NADH + H+ (R05234, EC 1.1.1.1). Catalysed by S-(hydroxymethyl)glutathione dehydrogenase / alcohol dehydrogenase: MTP03_33730.
* cis-3-Chloroallyl aldehyde <=> cis-3-Chloroacrylic acid. cis-3-Chloroallyl aldehyde + H2O <=> cis-3-Chloroacrylic acid + 2 H+ (R05238, EC 1.2.1.3). Catalysed by aldehyde dehydrogenase (NAD+): MTP03_07050, MTP03_07180, MTP03_14530, MTP03_14610, MTP03_41680.
* 2,4-Dichlorophenol <=> 3,5-Dichlorocatechol. 2,4-Dichlorophenol + Oxygen + NADPH + H+ <=> 3,5-Dichlorocatechol + NADP+ + H2O (R03997, EC 1.14.13.20). Catalysed by 2,4-dichlorophenol 6-monooxygenase: MTP03_45030.
* Phenylacetaldehyde <=> Phenylacetic acid. Phenylacetaldehyde + NAD+ + H2O <=> Phenylacetic acid + NADH + H+ (R02536, EC 1.2.1.5). Catalysed by aldehyde dehydrogenase (NAD(P)+): MTP03_40950.
* Phenylacetaldehyde <=> Phenylacetic acid. Phenylacetaldehyde + NADP+ + H2O <=> Phenylacetic acid + NADPH + H+ (R02537, EC 1.2.1.5). Catalysed by aldehyde dehydrogenase (NAD(P)+): MTP03_40950.
* Benzoylacetyl-CoA <=> Benzoyl-CoA. Benzoylacetyl-CoA + CoA <=> Benzoyl-CoA + Acetyl-CoA (R05506, EC 2.3.1.16). Catalysed by acetyl-CoA acyltransferase: atoB_2, atoB_3.
* 3-(3-Hydroxyphenyl)propanoic acid <=> 3-(2,3-Dihydroxyphenyl)propanoate. 3-(3-Hydroxyphenyl)propanoic acid + Oxygen + NADH + H+ <=> 3-(2,3-Dihydroxyphenyl)propanoate + H2O + NAD+ (R06786, EC 1.14.13.127). Catalysed by 3-(3-hydroxy-phenyl)propionate hydroxylase: mhpA_1.
* Phenylpropanoate <=> cis-3-(Carboxy-ethyl)-3,5-cyclo-hexadiene-1,2-diol. Phenylpropanoate + Oxygen + NADH + H+ <=> cis-3-(Carboxy-ethyl)-3,5-cyclo-hexadiene-1,2-diol + NAD+ (R06782, EC 1.14.12.19). Catalysed by 3-phenylpropionate/trans-cinnamate dioxygenase ferredoxin reductase component: MTP03_11460, MTP03_31710, hcaD.
* 4-Chlorophenol <=> 4-Chlorocatechol. 4-Chlorophenol + Oxygen + NADPH + H+ <=> 4-Chlorocatechol + NADP+ + H2O (R05441, EC 1.14.13.20). Catalysed by 2,4-dichlorophenol 6-monooxygenase: MTP03_45030.
* cis-2-Chloro-4-carboxymethylenebut-2-en-1,4-olide <=> 2-Chloromaleylacetate. cis-2-Chloro-4-carboxymethylenebut-2-en-1,4-olide + H2O <=> 2-Chloromaleylacetate (R05511, EC 3.1.1.45). Catalysed by carboxymethylenebutenolidase: MTP03_00440.
* trans-4-Carboxymethylenebut-2-en-4-olide <=> 2-Maleylacetate. trans-4-Carboxymethylenebut-2-en-4-olide + H2O <=> 2-Maleylacetate (R06838, EC 3.1.1.45). Catalysed by carboxymethylenebutenolidase: MTP03_00440.
* 2-Carboxybenzaldehyde <=> Phthalate. 2-Carboxybenzaldehyde + NAD+ + H2O <=> Phthalate + NADH + H+ (R05643, EC 1.2.1.78). Catalysed by 2-formylbenzoate dehydrogenase: MTP03_03750.
* (4S,7R)-4-Isopropenyl-7-methyl-2-oxo-oxepanone <=> (3S)-6-Hydroxy-3-isopropenyl-heptanoate. (4S,7R)-4-Isopropenyl-7-methyl-2-oxo-oxepanone + H2O <=> (3S)-6-Hydroxy-3-isopropenyl-heptanoate (R06392, EC 3.1.1.83). Catalysed by epsilon-lactone hydrolase: MTP03_13390.
* Limonene-1,2-epoxide <=> Limonene-1,2-diol. Limonene-1,2-epoxide + H2O <=> Limonene-1,2-diol (R05784, EC 3.3.2.8). Catalysed by limonene-1,2-epoxide hydrolase: MTP03_09870, MTP03_28570.
* 2,5-Dichloro-carboxymethylenebut-2-en-4-olide <=> 2,5-Dichloro-4-oxohex-2-enedioate. 2,5-Dichloro-carboxymethylenebut-2-en-4-olide + H2O <=> 2,5-Dichloro-4-oxohex-2-enedioate (R06835, EC 3.1.1.45). Catalysed by carboxymethylenebutenolidase: MTP03_00440.
* 1-Hydroxymethylnaphthalene <=> 1-Naphthaldehyde. 1-Hydroxymethylnaphthalene + NAD+ <=> 1-Naphthaldehyde + NADH + H+ (R06917, EC 1.1.1.1). Catalysed by S-(hydroxymethyl)glutathione dehydrogenase / alcohol dehydrogenase: MTP03_33730.
* (2-Naphthyl)methanol <=> 2-Naphthaldehyde. (2-Naphthyl)methanol + NAD+ <=> 2-Naphthaldehyde + NADH + H+ (R06927, EC 1.1.1.1). Catalysed by S-(hydroxymethyl)glutathione dehydrogenase / alcohol dehydrogenase: MTP03_33730.
* 2-Phenylacetamide <=> Phenylacetic acid. 2-Phenylacetamide + H2O <=> Phenylacetic acid + Ammonia (R02540, EC 3.5.1.4). Catalysed by amidase: amiE_1, MTP03_06080, amiE_2.
* Thiobenzamide <=> Thiobenzamide S-oxide. Thiobenzamide + Oxygen + NADPH + H+ <=> Thiobenzamide S-oxide + NADP+ + H2O (R07836, EC 1.14.13.-). Catalysed by monooxygenase: MTP03_43700.
* Thiobenzamide S-oxide <=> Thiobenzamide S,S-dioxide. Thiobenzamide S-oxide + NADPH + H+ + Oxygen <=> Thiobenzamide S,S-dioxide + NADP+ + H2O (R07837, EC 1.14.13.-). Catalysed by monooxygenase: MTP03_43700.
* Benzamide <=> Benzoate. Benzamide + H2O <=> Benzoate + Ammonia (R05590, EC 3.5.1.4). Catalysed by amidase: amiE_1, MTP03_06080, amiE_2.
* 2,4-Diamino-6-nitrotoluene <=> 4-Acetamido-2-amino-6-nitrotoluene. 2,4-Diamino-6-nitrotoluene + Acetyl-CoA <=> 4-Acetamido-2-amino-6-nitrotoluene + CoA (R08036, EC 2.3.1.5). Catalysed by arylamine N-acetyltransferase: MTP03_45680.
* Links (R)-(+)-Citronellal and Citronellate. (R)-(+)-Citronellal + NAD+ + H2O <=> Citronellate + NADH + H+ (R08087, EC 1.2.1.-). Catalysed by citronellol/citronellal dehydrogenase: MTP03_06740.
* Citronellyl-CoA <=> Geranoyl-CoA. Citronellyl-CoA + Acceptor <=> Geranoyl-CoA + Reduced acceptor (R08089, EC 1.3.99.-). Catalysed by citronellyl-CoA dehydrogenase: MTP03_45960.
* Links (S)-(-)-Citronellal and Citronellate. (S)-(-)-Citronellal + NAD+ + H2O <=> Citronellate + NADH + H+ (R08096, EC 1.2.1.-). Catalysed by citronellol/citronellal dehydrogenase: MTP03_06740.
* 5-Fluoromuconolactone <=> 2-Maleylacetate. 5-Fluoromuconolactone + H2O <=> 2-Maleylacetate + Hydrofluoric acid (R08120, EC 3.1.1.45). Catalysed by carboxymethylenebutenolidase: MTP03_00440.
* 4-Fluoromuconolactone <=> 2-Maleylacetate. 4-Fluoromuconolactone + H2O <=> 2-Maleylacetate + Hydrofluoric acid (R08121, EC 3.1.1.45). Catalysed by carboxymethylenebutenolidase: MTP03_00440.
* 2,3,5-Trichlorodienelactone <=> 2,3,5-Trichloromaleylacetate. 2,3,5-Trichlorodienelactone + H2O <=> 2,3,5-Trichloromaleylacetate (R09136, EC 3.1.1.45). Catalysed by carboxymethylenebutenolidase: MTP03_00440.
* 3-Chloro-2-methyldienelactone <=> 3-Chloro-2-methylmaleylacetate. 3-Chloro-2-methyldienelactone + H2O <=> 3-Chloro-2-methylmaleylacetate (R09220, EC 3.1.1.45). Catalysed by carboxymethylenebutenolidase: MTP03_00440.
* 2-Chloro-5-methyl-cis-dienelactone <=> 2-Chloro-5-methylmaleylacetate. 2-Chloro-5-methyl-cis-dienelactone + H2O <=> 2-Chloro-5-methylmaleylacetate (R09222, EC 3.1.1.45). Catalysed by carboxymethylenebutenolidase: MTP03_00440.
* (4S)-Limonene-1,2-epoxide <=> (1R,2R,4S)-Limonene-1,2-diol. (4S)-Limonene-1,2-epoxide + H2O <=> (1R,2R,4S)-Limonene-1,2-diol (R09387, EC 3.3.2.8). Catalysed by limonene-1,2-epoxide hydrolase: MTP03_09870, MTP03_28570.
* 1D-chiro-Inositol <=> 1-Keto-D-chiro-inositol. 1D-chiro-Inositol + NAD+ <=> 1-Keto-D-chiro-inositol + NADH + H+ (R09951, EC 1.1.1.369). Catalysed by myo-inositol 2-dehydrogenase / D-chiro-inositol 1-dehydrogenase: iolG, MTP03_33070.
* 5alpha-Androstane-3,17-dione <=> Androstenedione. 5alpha-Androstane-3,17-dione + Acceptor <=> Androstenedione + Reduced acceptor (R01834, EC 1.3.99.5). Catalysed by 3-oxo-5alpha-steroid 4-dehydrogenase: MTP03_16260, MTP03_43310.
* 5-Androstene-3,17-dione <=> Androstenedione (R09955, EC 5.3.3.1). Catalysed by steroid Delta-isomerase: MTP03_43390.
* Links beta-Citronellol and (R)-(+)-Citronellal. beta-Citronellol + NAD+ <=> (R)-(+)-Citronellal + NADH + H+ (R10125, EC 1.1.1.-). Catalysed by citronellol/citronellal dehydrogenase: MTP03_06740.
* Links (-)-Citronellol and (S)-(-)-Citronellal. (-)-Citronellol + NAD+ <=> (S)-(-)-Citronellal + NADH + H+ (R10126, EC 1.1.1.-). Catalysed by citronellol/citronellal dehydrogenase: MTP03_06740.
* Methanesulfonic acid <=> Sulfite. Methanesulfonic acid + Reduced FMN + Oxygen <=> FMN + Sulfite + H2O + Formaldehyde (R10206, EC 1.14.14.34, 1.14.14.5). Catalysed by FMN reductase: MTP03_22370; alkanesulfonate monooxygenase: MTP03_15470.
* 3,24-Dioxocholest-4-en-26-oyl-CoA <=> 3-Oxochol-4-en-24-oyl-CoA. 3,24-Dioxocholest-4-en-26-oyl-CoA + CoA <=> 3-Oxochol-4-en-24-oyl-CoA + Propanoyl-CoA (R13467, EC 2.3.1.16). Catalysed by acetyl-CoA acyltransferase: atoB_2, atoB_3.
* 3-Oxochol-4-en-24-oyl-CoA <=> 3-Oxochol-4,22-dien-24-oyl-CoA. 3-Oxochol-4-en-24-oyl-CoA + Acceptor <=> 3-Oxochol-4,22-dien-24-oyl-CoA + Reduced acceptor (R13468, EC 1.3.99.-). Catalysed by 3-oxochol-4-en-24-oyl-CoA dehydrogenase: MTP03_42740.
* 3,22-Dioxochol-4-en-24-oyl-CoA <=> 3-Oxopregnene-20-carboxyl-CoA. 3,22-Dioxochol-4-en-24-oyl-CoA + CoA <=> 3-Oxopregnene-20-carboxyl-CoA + Acetyl-CoA (R13471, EC 2.3.1.16). Catalysed by acetyl-CoA acyltransferase: atoB_2, atoB_3.
* 3-Oxo-4,17-pregnadiene-20-carboxyl-CoA <=> 17-Hydroxy-3-oxo-4-pregnene-20-carboxyl-CoA. 3-Oxo-4,17-pregnadiene-20-carboxyl-CoA + H2O <=> 17-Hydroxy-3-oxo-4-pregnene-20-carboxyl-CoA (R13473, EC 4.2.1.-). Catalysed by 3-oxo-4,17-pregnadiene-20-carboxyl-CoA hydratase alpha subunit: MTP03_43450; 3-oxo-4,17-pregnadiene-20-carboxyl-CoA hydratase beta subunit: MTP03_43460.
* 17-Hydroxy-3-oxo-4-pregnene-20-carboxyl-CoA <=> Androstenedione. 17-Hydroxy-3-oxo-4-pregnene-20-carboxyl-CoA <=> Androstenedione + Propanoyl-CoA (R13474, EC 4.1.3.-). Catalysed by 17-hydroxy-3-oxo-4-pregnene-20-carboxyl-CoA lyase: MTP03_43470.
* 3-[(3aS,4S,5R,7aS)-5-Hydroxy-7a-methyl-1-oxooctahydro-1H-inden-4-yl]-3-oxopropanoyl-CoA <=> (3aS,4S,5R,7aS)-5-Hydroxy-7a-methyl-1-oxooctahydro-1H-indene-4-carboxyl-CoA + Acetyl-CoA. 3-[(3aS,4S,5R,7aS)-5-Hydroxy-7a-methyl-1-oxooctahydro-1H-inden-4-yl]-3-oxopropanoyl-CoA + CoA <=> (3aS,4S,5R,7aS)-5-Hydroxy-7a-methyl-1-oxooctahydro-1H-indene-4-carboxyl-CoA + Acetyl-CoA (R13479, EC 2.3.1.16). Catalysed by acetyl-CoA acyltransferase: atoB_2, atoB_3.
* (3aS,4S,5R,7aS)-5-Hydroxy-7a-methyl-1-oxooctahydro-1H-indene-4-carboxyl-CoA <=> (7aS)-7a-Methyl-1,5-dioxo-2,3,5,6,7,7a-hexahydro-1H-indene-4-carboxyl-CoA (R13480). Catalysed by hydroxylacyl dehydrogenase: fabG_4.
* 9-Carboxy-6-methyl-3,7-dioxononanoyl-CoA <=> 7-Carboxy-4-methyl-5-oxoheptanoyl-CoA. 9-Carboxy-6-methyl-3,7-dioxononanoyl-CoA + CoA <=> 7-Carboxy-4-methyl-5-oxoheptanoyl-CoA + Acetyl-CoA (R13483, EC 2.3.1.16). Catalysed by acetyl-CoA acyltransferase: atoB_2, atoB_3.

Other genes on the map:
* prpB (MTP03_37790): 2-methylisocitrate lyase [K03417; EC 4.1.3.30]
* fdx (MTP03_44370): ferredoxin [K04755]
* MTP03_43440: hypothetical protein [K22822; EC 1.3.99.-]
* paaG_2 (MTP03_43100): HIEC-CoA hydrolase [K28227; EC 4.1.-.-]

Name of this pathway: Microbial metabolism in diverse environments - Tsukamurella sp. PLM1
KEGG pathway tsd01120

Modules complete in this genome:
* Pentose phosphate pathway (Pentose phosphate cycle) (M00004)
* Pentose phosphate pathway, oxidative phase, glucose-6P => ribulose-5P (M00006)
* Pentose phosphate pathway, non-oxidative phase, fructose-6P => ribose-5P (M00007)
* Assimilatory sulfate reduction, sulfate => H2S (M00176)
* Phosphate acetyltransferase-acetate kinase pathway, acetyl-CoA => acetate (M00579)
* Methylcitrate cycle (M00982)
